Tryptophan metabolism in an organism or community that the file does not name
Subsystem of BPE_RA1 (Devlin-Moyer/macaw), a genome-scale metabolic model of an organism or community that the file does not name. It holds 17 reactions and 19 genes.

- Oxygen + L-Tryptophan <=> L-Formylkynurenine in the system. L-tryptophan:oxygen 2,3-oxidoreductase (decyclizing) (EC 1.13.11.11, 1.13.11.52), encoded by BP1233.
- H2O + L-Formylkynurenine <=> Formate + L-Kynurenine in the system. N-Formyl-L-kynurenine amidohydrolase (EC 3.5.1.9), encoded by BP0300 or BP1234.
- H2O + L-Kynurenine <=> L-Alanine + Anthranilate in the system. L-Kynurenine hydrolase (EC 3.7.1.3), encoded by BP0553.
- H2O + 3-Hydroxy-L-kynurenine <=> L-Alanine + 3-Hydroxyanthranilate in the system. 3-Hydroxy-L-kynurenine hydrolase (EC 3.7.1.3), encoded by BP0553.
- 4 Oxygen + 2 3-Hydroxyanthranilate => 2 Hydrogen peroxide + 2 H+ + 2 O2.- + Cinnavalininate in the system. Hydorogen-peroxide:hydrogen-peroxide oxidoreductase (EC 1.11.1.6, 1.11.1.21), encoded by BP3852.
- H2O + L-Formylkynurenine => L-Alanine + Formylanthranilate in the system. Formylkynurenine hydrolase (EC 3.7.1.3), encoded by BP0553.
- H2O + Formylanthranilate => Formate + Anthranilate in the system. N-Formylanthranilate amidohydrolase (EC 3.5.1.9), encoded by BP0300 or BP1234.
- NAD+ + CoA + 2-Oxoadipate => NADH + CO2 + H+ + Glutaryl-CoA in the system. 2-oxoadipate dehydrogenase complex (EC 1.2.4.2, 1.8.1.4, 2.3.1.61), encoded by BP1124.
- H2O + Oxygen + Tryptamine => Ammonia + Hydrogen peroxide + Indole-3-acetaldehyde in the system. Tryptamine:oxygen oxidoreductase(deaminating) (EC 1.4.3.4, 1.4.3.22), encoded by BP2602.
- H2O + NAD+ + Indole-3-acetaldehyde <=> NADH + H+ + Indole-3-acetate in the system. Indole-3-acetaldehyde:NAD+ oxidoreductase (EC 1.2.1.3), encoded by BP0465 or BP0207 or BP0919.
- H2O + Oxygen + Serotonin <=> Ammonia + Hydrogen peroxide + 5-Hydroxyindoleacetaldehyde in the system. 5-Hydroxytryptamine:oxygen oxidoreductase(deaminating)(flavin-containing) (EC 1.4.3.4), encoded by BP2602.
- H2O + NAD+ + 5-Hydroxyindoleacetaldehyde <=> NADH + H+ + 5-Hydroxyindoleacetate in the system. 5-Hydroxyindoleacetaldehyde:NAD+ oxidoreductase (EC 1.2.1.3), encoded by BP0465 or BP0207 or BP0919.
- 2 H2O + 3-Indoleacetonitrile => Ammonia + Indole-3-acetate in the system. 3-Indoleacetonitrile aminohydrolase (EC 3.5.5.1), encoded by BP2910.
- H2O + (Indol-3-yl)acetamide => Ammonia + Indole-3-acetate in the system. Indole-3-acetamide amidohydrolase (EC 3.5.1.4), encoded by BP0487 or BP3426 or BP3321 or BP0130 or BP2039 or BP0722 or BP3713 or BP2875.
- H2O + NAD+ + 2-Aminomuconate semialdehyde <=> NADH + H+ + 2-Aminomuconate in the system. 2-Aminomuconate semialdehyde:NAD+ 6-oxidoreductase (EC 1.2.1.32), encoded by BP0465 or BP0919.
- Oxygen + 3-Hydroxykynurenamine => Ammonia + Hydrogen peroxide + 4,8-Dihydroxyquinoline in the system. 3-Hydroxykynurenamine:oxygen oxidoreductase(deaminating)(flavin-containing) (EC 1.4.3.4), encoded by BP2602.
- H2O + 5-Hydroxy-N-formylkynurenine => Formate + 5-Hydroxykynurenine in the system. Aryl-formylamine amidohydrolase (EC 3.5.1.9), encoded by BP0300 or BP1234.

Genes: BP1233, BP0553, BP0300, BP1234, BP1124, BP2602, BP3852, BP0465, BP0207, BP0919, BP2910, BP0487, BP3426, BP3321, BP0130, BP2039, BP0722, BP3713, BP2875